# Cardiolipin Biosynthesis CL(14:1(9Z)/16:1(9Z)/18:1(9Z)/22:1(9Z)) (SMP0010389, PW011247)

Organism: Saccharomyces cerevisiae
Category: Metabolic

## Reactions and transport
1. Hydrogen Ion + Glycerone phosphate + NADPH => NADP + Glycerol 3-phosphate
2. (2E)-Hexadecenoyl-CoA + Glycerol 3-phosphate => Coenzyme A + 1-palmitoylglycerol 3-phosphate; catalyst: Glycerol-3-phosphate O-acyltransferase (GPT2, SCT1)
3. Palmityl-CoA + 1-palmitoylglycerol 3-phosphate => Coenzyme A + PA(14:1(9Z)/16:1(9Z)); catalyst: oleoyl-CoA: lysophosphatidate acyltransferase (LOA1, ALE1, TGL4, SLC1, TGL5)
4. Transport: PA(14:1(9Z)/16:1(9Z)) [Mitochondrial Outer Membrane] => PA(14:1(9Z)/16:1(9Z)) [Inner Membrane]; transporter: Ups1/Mdm35p heterodimer (UPS1, MDM35)
5. Transport: PA(14:1(9Z)/16:1(9Z)) [Endoplasmic Reticulum] => PA(14:1(9Z)/16:1(9Z)) [Mitochondrial Outer Membrane]; transporter: ERMES COMPLEX (MMM1, MDM12, MDM10, MDM34)
6. PA(14:1(9Z)/16:1(9Z)) + Cytidine triphosphate + Hydrogen Ion => CDP-DG(14:1(9Z)/16:1(9Z)) + Pyrophosphate; catalyst: Phosphatidate cytidylyltransferase (CDS1, TAM41); EC 2.7.7.41
7. CDP-DG(14:1(9Z)/16:1(9Z)) + Glycerol 3-phosphate => PGP(14:1(9Z)/16:1(9Z)) + Cytidine monophosphate + Hydrogen Ion; catalyst: CDP-diacylglycerol--glycerol-3-phosphate 3-phosphatidyltransferase (PGS1); EC 2.7.8.5
8. PGP(14:1(9Z)/16:1(9Z)) + Water => PG(14:1(9Z)/16:1(9Z)) + Phosphate; catalyst: Phosphatidylglycerophosphatase GEP4, mitochondrial (GEP4); EC 3.1.3.27
9. PG(14:1(9Z)/16:1(9Z)) + CDP-DG(18:1(9Z)/22:1(9Z)) => Cytidine monophosphate + Hydrogen Ion + CL(14:1(9Z)/16:1(9Z)/18:1(9Z)/22:1(9Z)); catalyst: Cardiolipin synthase (CMP-forming) (CRD1); EC 2.7.8.41
10. CL(14:1(9Z)/16:1(9Z)/18:1(9Z)/22:1(9Z)) => CL(14:1(9Z)/16:1(9Z)/18:1(9Z)/22:1(9Z)) (the change is not specified)
11. CL(14:1(9Z)/16:1(9Z)/18:1(9Z)/22:1(9Z)) => 1-MLCL(0:0/16:0/16:0/16:0); catalyst: lipase Cldp1 (CENPK1137D_3078)
12. 1-MLCL(0:0/16:0/16:0/16:0) => 2-MLCL(16:0/16:0/16:0/0:0)
13. 2-MLCL(16:0/16:0/16:0/0:0) => 2-MLCL(16:0/16:0/16:0/0:0) (the change is not specified)
14. 2-MLCL(16:0/16:0/16:0/0:0) => CL(14:1(9Z)/16:1(9Z)/18:1(9Z)/22:1(9Z)); catalyst: transacylase Taz1p (CENPK1137D_1833)

## Proteins
Glycerol-3-phosphate O-acyltransferase 2 (GPT2, P36148); Glycerol-3-phosphate O-acyltransferase 1 (SCT1, P32784); acyl-CoA:lyso-phospholipid acyltransferase (ALE1, Q08548); Probable 1-acyl-sn-glycerol-3-phosphate acyltransferase (SLC1, P33333); Lipase 4 (TGL4, P36165); Lysophosphatidic acid:oleoyl-CoA acyltransferase 1 (LOA1, Q06508); Lipase 5 (TGL5, Q12043); CDP-diacylglycerol--glycerol-3-phosphate 3-phosphatidyltransferase (PGS1, P25578); Phosphatidate cytidylyltransferase, mitochondrial (TAM41, P53230); Phosphatidylglycerophosphatase GEP4, mitochondrial (GEP4, P38812); Protein UPS1, mitochondrial (UPS1, Q05776); Mitochondrial distribution and morphology protein 34 (MDM34, P53083); Phosphatidate cytidylyltransferase (CDS1, P38221); Mitochondrial distribution and morphology protein 35 (MDM35, O60200); Maintenance of mitochondrial morphology protein 1 (MMM1, P41800); Mitochondrial distribution and morphology protein 10 (MDM10, P18409); Mitochondrial distribution and morphology protein 12 (MDM12, Q92328); Cardiolipin synthase (CMP-forming) (CRD1, Q07560); lipase Cldp1 (CENPK1137D_3078, N1P9W4); transacylase Taz1p (CENPK1137D_1833, N1NWI7)

## Metabolites
(2E)-Hexadecenoyl-CoA; 1-MLCL(0:0/16:0/16:0/16:0); 1-palmitoylglycerol 3-phosphate; 2-MLCL(16:0/16:0/16:0/0:0); CDP-DG(14:1(9Z)/16:1(9Z)); CDP-DG(18:1(9Z)/22:1(9Z)); CL(14:1(9Z)/16:1(9Z)/18:1(9Z)/22:1(9Z)); Coenzyme A; Cytidine monophosphate; Cytidine triphosphate; Glycerol 3-phosphate; Glycerone phosphate; Hydrogen Ion; NADP; NADPH; PA(14:1(9Z)/16:1(9Z)); PG(14:1(9Z)/16:1(9Z)); PGP(14:1(9Z)/16:1(9Z)); Palmityl-CoA; Phosphate; Pyrophosphate; Water

## Description
The biosynthesis of cardiolipin (CL) begins in the endoplasmic reticulum. Glycerone phosphate interacts with an NADPH resulting in the release of NADP and glycerol 3-phosphate. Glycerol 3-phosphate reacts with glycerol-3-phosphate O-acyltransferase resulting in the release of 1-acyl-sn-glycerol 3-phosphate (lysophosphatidic acid or LysoPA). The resulting compound reacts with an acyl-CoA via lysophosphatidate acyltransferase, resulting in the release of a phosphatidic acid (PA or 1,2-diacyl-sn-glycerol 3-phosphate). Phosphatidic acid is transported to the mitochondrial outer membrane. Once in, it gets transported into the mitochondrial inner membrane. The phosphatidic acid reacts with cytidine triphosphate through a phosphatidate cytidyltransferase resulting in the release of a CDP-diacylglycerol (CDP-DG). The resulting compound reacts with a glycerol 3-phosphate through a CDP-diacylglycerol-glycerol-3-phosphate 3-phosphatidyltransferase resulting in the release of cytidine monophosphate and phosphatidylglycerophosphate (PGP). PGP reacts with phosphatidylglycerophosphatase GEP4 resulting in the release of phosphatidylglycerol (PG). PG reacts with a CDP-DG through a cardiolipin synthase resulting in the release of CL and cytidine monophosphate. Cardiolipin remodelling begins with the removal of an acyl chain to form 1-monolysocardiolipin (1-MLCL) via the lipase Cld1p. This is followed by the enzyme Taz1p transferring an acyl chain from a phospholipid (e.g. phosphatidylcholine) to reform cardiolipin.